Model Exported from COBRA Toolbox (hongzhonglu/yeast_GEM_multi_omics_analysis): One carbon pool by folate
Organism: Saccharomyces cerevisiae S288C
3 reactions and 4 genes.

1. 5,10-methylenetetrahydrofolate reductase (NADPH) (r_0080)
   5,10-methylenetetrahydrofolate + H+ + NADPH -> 5-methyltetrahydrofolate + NADP(+)  (cytoplasm)
   Genes: MET13 or MET12
   Note: model.S(601,63) curated (PR #222)

2. methylenetetrahydrofolate dehydrogenase (NAD) (r_0731)
   5,10-methylenetetrahydrofolate + NAD -> 5,10-methenyl-THF + NADH  (cytoplasm)
   Genes: MTD1

3. methenyltetrahydrofolate cyclohydrolase (r_0725)
   5,10-methenyl-THF + H2O <-> 10-formyl-THF + H+  (cytoplasm)
   Genes: ADE3